Transport, Inner Membrane in Clostridium sulfidigenes 113A
Subsystem of EMBL GEMs Clostridium sulfidigenes 113A, a genome-scale metabolic model of Clostridium sulfidigenes 113A. It holds 88 reactions and 32 genes.
The model file names no subsystems; reactions are grouped by the subsystem or pathway that their identifiers have in BiGG, VMH, KEGG or MetaCyc, so a group may be only a fragment of its pathway.

1. 1,2 diacylglycerol transport via flipping (periplasm to cytoplasm, n-C12:0)
   1,2-Diacyl-sn-glycerol (didodecanoyl, n-C12:0) [periplasm] -> 1,2-Diacyl-sn-glycerol (didodecanoyl, n-C12:0) [cytosol]

2. 1,2 diacylglycerol transport via flipping (periplasm to cytoplasm, n-C14:0)
   1,2-Diacyl-sn-glycerol (ditetradecanoyl, n-C14:0) [periplasm] -> 1,2-Diacyl-sn-glycerol (ditetradecanoyl, n-C14:0) [cytosol]

3. 1,2 diacylglycerol transport via flipping (periplasm to cytoplasm, n-C16:0)
   1,2-Diacyl-sn-glycerol (dihexadecanoyl, n-C16:0) [periplasm] -> 1,2-Diacyl-sn-glycerol (dihexadecanoyl, n-C16:0) [cytosol]

4. 1,2 diacylglycerol transport via flipping (periplasm to cytoplasm, n-C16:1)
   1,2-Diacyl-sn-glycerol (dihexadec-9-enoyl, n-C16:1) [periplasm] -> 1,2-Diacyl-sn-glycerol (dihexadec-9-enoyl, n-C16:1) [cytosol]

5. 1,2 diacylglycerol transport via flipping (periplasm to cytoplasm, n-C18:0)
   1,2-Diacyl-sn-glycerol (dioctadecanoyl, n-C18:0) [periplasm] -> 1,2-Diacyl-sn-glycerol (dioctadecanoyl, n-C18:0) [cytosol]

6. 1,2 diacylglycerol transport via flipping (periplasm to cytoplasm, n-C18:1)
   1,2-Diacyl-sn-glycerol (dioctadec-11-enoyl, n-C18:1) [periplasm] -> 1,2-Diacyl-sn-glycerol (dioctadec-11-enoyl, n-C18:1) [cytosol]

7. 2-Acyl-sn-glycero-3-phosphoethanolamine (n-C12:0) transporter via facilitated diffusion (periplasm)
   2-Acyl-sn-glycero-3-phosphoethanolamine (n-C12:0) [periplasm] -> 2-Acyl-sn-glycero-3-phosphoethanolamine (n-C12:0) [cytosol]

8. 2-Acyl-sn-glycero-3-phosphoethanolamine (n-C14:1) transporter via facilitated diffusion (periplasm)
   2-Acyl-sn-glycero-3-phosphoethanolamine (n-C14:1) [periplasm] -> 2-Acyl-sn-glycero-3-phosphoethanolamine (n-C14:1) [cytosol]

9. 2-Acyl-sn-glycero-3-phosphoethanolamine (n-C16:0) transporter via facilitated diffusion (periplasm)
   2-Acyl-sn-glycero-3-phosphoethanolamine (n-C16:0) [periplasm] -> 2-Acyl-sn-glycero-3-phosphoethanolamine (n-C16:0) [cytosol]

10. 2-Acyl-sn-glycero-3-phosphoethanolamine (n-C16:1) transporter via facilitated diffusion (periplasm)
   2-Acyl-sn-glycero-3-phosphoethanolamine (n-C16:1) [periplasm] -> 2-Acyl-sn-glycero-3-phosphoethanolamine (n-C16:1) [cytosol]

11. 2-Acyl-sn-glycero-3-phosphoethanolamine (n-C18:0) transporter via facilitated diffusion (periplasm)
   2-Acyl-sn-glycero-3-phosphoethanolamine (n-C18:0) [periplasm] -> 2-Acyl-sn-glycero-3-phosphoethanolamine (n-C18:0) [cytosol]

12. 2-Acyl-sn-glycero-3-phosphoethanolamine (n-C18:1) transporter via facilitated diffusion (periplasm)
   2-Acyl-sn-glycero-3-phosphoethanolamine (n-C18:1) [periplasm] -> 2-Acyl-sn-glycero-3-phosphoethanolamine (n-C18:1) [cytosol]

13. 2-Acyl-sn-glycero-3-phosphoglycerol (n-C14:1) transporter via facilitated diffusion (periplasm)
   2-Acyl-sn-glycero-3-phosphoglycerol (n-C14:1) [periplasm] -> 2-Acyl-sn-glycero-3-phosphoglycerol (n-C14:1) [cytosol]

14. 2-oxobutanoate transport out via proton symport (periplasm)
   2-Oxobutanoate [cytosol] + H+ [cytosol] -> H+ [periplasm] + 2-Oxobutanoate [periplasm]

15. Acetoacetate transport via proton symport  (periplasm)
   Acetoacetate [periplasm] + H+ [periplasm] <-> Acetoacetate [cytosol] + H+ [cytosol]
   Genes: WP_035132033.1

16. Adenine transport via proton symport (reversible) (periplasm)
   Adenine [periplasm] + H+ [periplasm] <-> Adenine [cytosol] + H+ [cytosol]
   Genes: WP_035132699.1 or WP_035133642.1

17. Adenosine transport in via proton symport (periplasm)
   Adenosine [periplasm] + H+ [periplasm] <-> Adenosine [cytosol] + H+ [cytosol]

18. D-alanyl-D-alanine (DalaDala) transport via ABC system (periplasm)
   ATP [cytosol] + H2O [cytosol] + D-Alanyl-D-alanine [periplasm] -> ADP [cytosol] + D-Alanyl-D-alanine [cytosol] + H+ [cytosol] + Phosphate [cytosol]
   Genes: WP_035132123.1 and WP_035132125.1 and WP_035132126.1 and WP_035133792.1 and WP_035134942.1

19. L-arginine transport via ABC system (periplasm), EC 3.6.3.21
   ATP [cytosol] + H2O [cytosol] + L-Arginine [periplasm] -> ADP [cytosol] + L-Arginine [cytosol] + H+ [cytosol] + Phosphate [cytosol]
   Genes: WP_035131659.1 and WP_035131661.1

20. Arginine/agmatine antiport (periplasm)
   Agmatine [cytosol] + L-Arginine [periplasm] <-> L-Arginine [cytosol] + Agmatine [periplasm]
   Genes: WP_035132353.1

21. L-aspartate transport in via proton symport (periplasm)
   L-Aspartate [periplasm] + H+ [periplasm] -> L-Aspartate [cytosol] + H+ [cytosol]
   Genes: WP_035133438.1

22. Butanol transport via proton symport (periplasm)
   H+ [periplasm] + Butanol [periplasm] <-> H+ [cytosol] + Butanol [cytosol]

23. Butyrate transport via proton symport, reversible (periplasm)
   Butyrate (n-C4:0) [periplasm] + H+ [periplasm] <-> Butyrate (n-C4:0) [cytosol] + H+ [cytosol]
   Genes: WP_035132033.1

24. L-Cysteinylglycine (Cys-Gly) transport via ABC system (periplasm)
   ATP [cytosol] + H2O [cytosol] + Cys-Gly [periplasm] -> ADP [cytosol] + Cys-Gly [cytosol] + H+ [cytosol] + Phosphate [cytosol]
   Genes: WP_035132123.1 and WP_035132125.1 and WP_035132126.1 and WP_035133792.1 and WP_035134942.1

25. Citrate transport via succinate antiport (periplasm)
   Succinate [cytosol] + Citrate [periplasm] -> Citrate [cytosol] + Succinate [periplasm]
   Genes: WP_035134680.1

26. CO2 transporter via diffusion (periplasm)
   CO2 [periplasm] <-> CO2 [cytosol]
   Genes: none (spontaneous)

27. L-cysteine export via facilitated transport
   L-Cysteine [cytosol] -> L-Cysteine [periplasm]
   Genes: WP_035129999.1 or WP_084178212.1

28. Ethanol reversible transport via diffusion (periplasm)
   Ethanol [periplasm] <-> Ethanol [cytosol]
   Genes: none (spontaneous)

29. Fatty-acid--CoA ligase (isovalerate transport via vectoral Co-A coupling)
   ATP [cytosol] + CoA [cytosol] + H+ [periplasm] + 3-Methylbutanoic acid [periplasm] -> AMP [cytosol] + H+ [cytosol] + Diphosphate [cytosol] + Isovaleryl-CoA [cytosol]

30. Iron (II) transport via ABC system (GTP) (periplasm)
   GTP [cytosol] + H2O [cytosol] + Fe2+ [periplasm] -> Fe2+ [cytosol] + GDP [cytosol] + H+ [cytosol] + Phosphate [cytosol]
   Genes: WP_035128808.1

31. Iron (III) transport via ABC system (GTP) (periplasm)
   GTP [cytosol] + H2O [cytosol] + Fe3+ [periplasm] -> Fe3+ [cytosol] + GDP [cytosol] + H+ [cytosol] + Phosphate [cytosol]
   Genes: WP_035128808.1

32. Sn-glycerol-3-phosphoethanolamine transport via ABC system (periplasm)
   ATP [cytosol] + H2O [cytosol] + Sn-Glycero-3-phosphoethanolamine [periplasm] -> ADP [cytosol] + Sn-Glycero-3-phosphoethanolamine [cytosol] + H+ [cytosol] + Phosphate [cytosol]

33. D-gluconate transport via proton symport, reversible (periplasm)
   D-Gluconate [periplasm] + H+ [periplasm] <-> D-Gluconate [cytosol] + H+ [cytosol]
   Genes: WP_035131188.1

34. D-glucuronate transport via proton symport, reversible (periplasm)
   D-Glucuronate [periplasm] + H+ [periplasm] <-> D-Glucuronate [cytosol] + H+ [cytosol]

35. L-glutamate transport via proton symport, reversible (periplasm)
   L-Glutamate [periplasm] + H+ [periplasm] <-> L-Glutamate [cytosol] + H+ [cytosol]
   Genes: WP_035133438.1

36. Na+/glutamate symport (periplasm)
   L-Glutamate [periplasm] + Sodium [periplasm] -> L-Glutamate [cytosol] + Sodium [cytosol]
   Genes: WP_035133898.1

37. Glycerol transport via channel (periplasm)
   Glycerol [cytosol] <-> Glycerol [periplasm]
   Genes: none (spontaneous)

38. Glutathione export via ABC system (cytoplasm to periplasm)
   ATP [cytosol] + Reduced glutathione [cytosol] + H2O [cytosol] -> ADP [cytosol] + H+ [cytosol] + Phosphate [cytosol] + Reduced glutathione [periplasm]
   Genes: WP_035135588.1

39. H2O transport via diffusion (periplasm)
   H2O [periplasm] <-> H2O [cytosol]
   Genes: none (spontaneous)

40. Hydrogen transport diffusion (periplasm)
   H2 [periplasm] <-> H2 [cytosol]
   Genes: none (spontaneous)

41. Hexanoate transport via proton symport, reversible (periplasm)
   H+ [periplasm] + Hexanoate (n-C6:0) [periplasm] <-> H+ [cytosol] + Hexanoate (n-C6:0) [cytosol]
   Genes: WP_035132033.1

42. L-histidine transport via ABC system (periplasm), EC 3.6.3.21
   ATP [cytosol] + H2O [cytosol] + L-Histidine [periplasm] -> ADP [cytosol] + H+ [cytosol] + L-Histidine [cytosol] + Phosphate [cytosol]
   Genes: WP_035131659.1 and WP_035131661.1

43. L-isoleucine reversible transport via proton symport (periplasm)
   H+ [periplasm] + L-Isoleucine [periplasm] <-> H+ [cytosol] + L-Isoleucine [cytosol]
   Genes: WP_051823978.1

44. L-leucine reversible transport via proton symport (periplasm)
   H+ [periplasm] + L-Leucine [periplasm] <-> H+ [cytosol] + L-Leucine [cytosol]
   Genes: WP_051823978.1

45. L-lysine transport via ABC system (periplasm), EC 3.6.3.21
   ATP [cytosol] + H2O [cytosol] + L-Lysine [periplasm] -> ADP [cytosol] + H+ [cytosol] + L-Lysine [cytosol] + Phosphate [cytosol]
   Genes: WP_035131659.1 and WP_035131661.1

46. Methanol reversible transport via diffusion (periplasm)
   Methanol [periplasm] <-> Methanol [cytosol]
   Genes: none (spontaneous)

47. Nitrogen exchange, diffusion (periplasm)
   Nitrogen [periplasm] <-> Nitrogen [cytosol]

48. Nitrate transport in via proton symport (periplasm)
   H+ [periplasm] + Nitrate [periplasm] -> H+ [cytosol] + Nitrate [cytosol]

49. Oxalate:Formate antiporter (periplasm)
   Formate [cytosol] + Oxalate [periplasm] <-> Oxalate [cytosol] + Formate [periplasm]

50. Phosphatidate transport via ABC system (n-C12:0, periplasm)
   ATP [cytosol] + H2O [cytosol] + 1,2-didodecanoyl-sn-glycerol 3-phosphate [cytosol] -> ADP [cytosol] + H+ [cytosol] + Phosphate [cytosol] + 1,2-didodecanoyl-sn-glycerol 3-phosphate [periplasm]
   Genes: WP_035131173.1 or WP_035135190.1 or WP_035135588.1

51. Phosphatidate transport via ABC system (n-C14:0, periplasm)
   ATP [cytosol] + H2O [cytosol] + 1,2-ditetradecanoyl-sn-glycerol 3-phosphate [cytosol] -> ADP [cytosol] + H+ [cytosol] + Phosphate [cytosol] + 1,2-ditetradecanoyl-sn-glycerol 3-phosphate [periplasm]
   Genes: WP_035131173.1 or WP_035135190.1 or WP_035135588.1

52. Phosphatidate transport via ABC system (n-C16:0, periplasm)
   ATP [cytosol] + H2O [cytosol] + 1,2-dihexadecanoyl-sn-glycerol 3-phosphate [cytosol] -> ADP [cytosol] + H+ [cytosol] + Phosphate [cytosol] + 1,2-dihexadecanoyl-sn-glycerol 3-phosphate [periplasm]
   Genes: WP_035131173.1 or WP_035135190.1 or WP_035135588.1

53. Phosphatidate transport via ABC system (n-C16:1, periplasm)
   ATP [cytosol] + H2O [cytosol] + 1,2-dihexadec-9-enoyl-sn-glycerol 3-phosphate [cytosol] -> ADP [cytosol] + H+ [cytosol] + Phosphate [cytosol] + 1,2-dihexadec-9-enoyl-sn-glycerol 3-phosphate [periplasm]
   Genes: WP_035131173.1 or WP_035135190.1 or WP_035135588.1

54. Phosphatidate transport via ABC system (n-C18:0, periplasm)
   ATP [cytosol] + H2O [cytosol] + 1,2-dioctadecanoyl-sn-glycerol 3-phosphate [cytosol] -> ADP [cytosol] + H+ [cytosol] + Phosphate [cytosol] + 1,2-dioctadecanoyl-sn-glycerol 3-phosphate [periplasm]
   Genes: WP_035131173.1 or WP_035135190.1 or WP_035135588.1

55. Phosphatidate transport via ABC system (n-C18:1, periplasm)
   ATP [cytosol] + H2O [cytosol] + 1,2-dioctadec-11-enoyl-sn-glycerol 3-phosphate [cytosol] -> ADP [cytosol] + H+ [cytosol] + Phosphate [cytosol] + 1,2-dioctadec-11-enoyl-sn-glycerol 3-phosphate [periplasm]
   Genes: WP_035131173.1 or WP_035135190.1 or WP_035135588.1

56. Phosphatidylethanolamine transport via ABC system (n-C12:0, periplasm)
   ATP [cytosol] + H2O [cytosol] + Phosphatidylethanolamine (didodecanoyl, n-C12:0) [cytosol] -> ADP [cytosol] + H+ [cytosol] + Phosphate [cytosol] + Phosphatidylethanolamine (didodecanoyl, n-C12:0) [periplasm]
   Genes: WP_035129896.1 or WP_035131173.1 or WP_035135190.1 or WP_035135588.1

57. Phosphatidylethanolamine transport via ABC system (n-C14:0, periplasm)
   ATP [cytosol] + H2O [cytosol] + Phosphatidylethanolamine (ditetradecanoyl, n-C14:0) [cytosol] -> ADP [cytosol] + H+ [cytosol] + Phosphate [cytosol] + Phosphatidylethanolamine (ditetradecanoyl, n-C14:0) [periplasm]
   Genes: WP_035131173.1 or WP_035135190.1 or WP_035135588.1

58. Phosphatidylethanolamine transport via ABC system (n-C14:1, periplasm)
   ATP [cytosol] + H2O [cytosol] + Phosphatidylethanolamine (ditetradec-7-enoyl, n-C14:1) [cytosol] -> ADP [cytosol] + H+ [cytosol] + Phosphate [cytosol] + Phosphatidylethanolamine (ditetradec-7-enoyl, n-C14:1) [periplasm]
   Genes: WP_035131173.1 or WP_035135190.1 or WP_035135588.1

59. Phosphatidylethanolamine transport via ABC system (n-C16:0, periplasm)
   ATP [cytosol] + H2O [cytosol] + Phosphatidylethanolamine (dihexadecanoyl, n-C16:0) [cytosol] -> ADP [cytosol] + H+ [cytosol] + Phosphate [cytosol] + Phosphatidylethanolamine (dihexadecanoyl, n-C16:0) [periplasm]
   Genes: WP_035129896.1 or WP_035131173.1 or WP_035135190.1 or WP_035135588.1

60. Phosphatidylethanolamine transport via ABC system (n-C16:1, periplasm)
   ATP [cytosol] + H2O [cytosol] + Phosphatidylethanolamine (dihexadec-9enoyl, n-C16:1) [cytosol] -> ADP [cytosol] + H+ [cytosol] + Phosphate [cytosol] + Phosphatidylethanolamine (dihexadec-9enoyl, n-C16:1) [periplasm]
   Genes: WP_035129896.1 or WP_035131173.1 or WP_035135190.1 or WP_035135588.1

61. Phosphatidylethanolamine transport via ABC system (n-C18:0, periplasm)
   ATP [cytosol] + H2O [cytosol] + Phosphatidylethanolamine (dioctadecanoyl, n-C18:0) [cytosol] -> ADP [cytosol] + H+ [cytosol] + Phosphate [cytosol] + Phosphatidylethanolamine (dioctadecanoyl, n-C18:0) [periplasm]
   Genes: WP_035129896.1 or WP_035131173.1 or WP_035135190.1 or WP_035135588.1

62. Phosphatidylethanolamine transport via ABC system (n-C18:1, periplasm)
   ATP [cytosol] + H2O [cytosol] + Phosphatidylethanolamine (dioctadec-11-enoyl, n-C18:1) [cytosol] -> ADP [cytosol] + H+ [cytosol] + Phosphate [cytosol] + Phosphatidylethanolamine (dioctadec-11-enoyl, n-C18:1) [periplasm]
   Genes: WP_035129896.1 or WP_035131173.1 or WP_035135190.1 or WP_035135588.1

63. Phosphatidylglycerol transport via ABC system (n-C12:0, periplasm)
   ATP [cytosol] + H2O [cytosol] + Phosphatidylglycerol (didodecanoyl, n-C12:0) [cytosol] -> ADP [cytosol] + H+ [cytosol] + Phosphate [cytosol] + Phosphatidylglycerol (didodecanoyl, n-C12:0) [periplasm]
   Genes: WP_035131173.1 or WP_035135190.1 or WP_035135588.1

64. Phosphatidylglycerol transport via ABC system (n-C14:0, periplasm)
   ATP [cytosol] + H2O [cytosol] + Phosphatidylglycerol (ditetradecanoyl, n-C14:0) [cytosol] -> ADP [cytosol] + H+ [cytosol] + Phosphate [cytosol] + Phosphatidylglycerol (ditetradecanoyl, n-C14:0) [periplasm]
   Genes: WP_035131173.1 or WP_035135190.1 or WP_035135588.1

65. Phosphatidylglycerol transport via ABC system (n-C14:1, periplasm)
   ATP [cytosol] + H2O [cytosol] + Phosphatidylglycerol (ditetradec-7-enoyl, n-C14:1) [cytosol] -> ADP [cytosol] + H+ [cytosol] + Phosphate [cytosol] + Phosphatidylglycerol (ditetradec-7-enoyl, n-C14:1) [periplasm]
   Genes: WP_035131173.1 or WP_035135190.1 or WP_035135588.1

66. Phosphatidylglycerol transport via ABC system (n-C16:0, periplasm)
   ATP [cytosol] + H2O [cytosol] + Phosphatidylglycerol (dihexadecanoyl, n-C16:0) [cytosol] -> ADP [cytosol] + H+ [cytosol] + Phosphate [cytosol] + Phosphatidylglycerol (dihexadecanoyl, n-C16:0) [periplasm]
   Genes: WP_035131173.1 or WP_035135190.1 or WP_035135588.1

67. Phosphatidylglycerol transport via ABC system (n-C16:1, periplasm)
   ATP [cytosol] + H2O [cytosol] + Phosphatidylglycerol (dihexadec-9-enoyl, n-C16:1) [cytosol] -> ADP [cytosol] + H+ [cytosol] + Phosphate [cytosol] + Phosphatidylglycerol (dihexadec-9-enoyl, n-C16:1) [periplasm]
   Genes: WP_035131173.1 or WP_035135190.1 or WP_035135588.1

68. Phosphatidylglycerol transport via ABC system (n-C18:1, periplasm)
   ATP [cytosol] + H2O [cytosol] + Phosphatidylglycerol (dioctadec-11-enoyl, n-C18:1) [cytosol] -> ADP [cytosol] + H+ [cytosol] + Phosphate [cytosol] + Phosphatidylglycerol (dioctadec-11-enoyl, n-C18:1) [periplasm]
   Genes: WP_035131173.1 or WP_035135190.1 or WP_035135588.1

69. Phosphatidylglycerophosphate transport via ABC system (n-C12:0, periplasm)
   ATP [cytosol] + H2O [cytosol] + Phosphatidylglycerophosphate (didodecanoyl, n-C12:0) [cytosol] -> ADP [cytosol] + H+ [cytosol] + Phosphate [cytosol] + Phosphatidylglycerophosphate (didodecanoyl, n-C12:0) [periplasm]
   Genes: WP_035129896.1 or WP_035131173.1 or WP_035135190.1 or WP_035135588.1

70. Phosphatidylglycerophosphate transport via ABC system (n-C14:0, periplasm)
   ATP [cytosol] + H2O [cytosol] + Phosphatidylglycerophosphate (ditetradecanoyl, n-C14:0) [cytosol] -> ADP [cytosol] + H+ [cytosol] + Phosphate [cytosol] + Phosphatidylglycerophosphate (ditetradecanoyl, n-C14:0) [periplasm]
   Genes: WP_035131173.1 or WP_035135190.1 or WP_035135588.1

71. Phosphatidylglycerophosphate transport via ABC system (n-C16:0, periplasm)
   ATP [cytosol] + H2O [cytosol] + Phosphatidylglycerophosphate (dihexadecanoyl, n-C16:0) [cytosol] -> ADP [cytosol] + H+ [cytosol] + Phosphate [cytosol] + Phosphatidylglycerophosphate (dihexadecanoyl, n-C16:0) [periplasm]
   Genes: WP_035129896.1 or WP_035131173.1 or WP_035135190.1 or WP_035135588.1

72. Phosphatidylglycerophosphate transport via ABC system (n-C16:1, periplasm)
   ATP [cytosol] + H2O [cytosol] + Phosphatidylglycerophosphate (dihexadec-9-enoyl, n-C16:1) [cytosol] -> ADP [cytosol] + H+ [cytosol] + Phosphate [cytosol] + Phosphatidylglycerophosphate (dihexadec-9-enoyl, n-C16:1) [periplasm]
   Genes: WP_035129896.1 or WP_035131173.1 or WP_035135190.1 or WP_035135588.1

73. Phosphatidylglycerophosphate transport via ABC system (n-C18:0, periplasm)
   ATP [cytosol] + H2O [cytosol] + Phosphatidylglycerophosphate (dioctadecanoyl, n-C18:0) [cytosol] -> ADP [cytosol] + H+ [cytosol] + Phosphate [cytosol] + Phosphatidylglycerophosphate (dioctadecanoyl, n-C18:0) [periplasm]
   Genes: WP_035129896.1 or WP_035131173.1 or WP_035135190.1 or WP_035135588.1

74. Phosphatidylglycerophosphate transport via ABC system (n-C18:1, periplasm)
   ATP [cytosol] + H2O [cytosol] + Phosphatidylglycerophosphate (dioctadec-11-enoyl, n-C18:1) [cytosol] -> ADP [cytosol] + H+ [cytosol] + Phosphate [cytosol] + Phosphatidylglycerophosphate (dioctadec-11-enoyl, n-C18:1) [periplasm]
   Genes: WP_035129896.1 or WP_035131173.1 or WP_035135190.1 or WP_035135588.1

75. Pantothenate sodium symporter (periplasm)
   Sodium [periplasm] + (R)-Pantothenate [periplasm] -> Sodium [cytosol] + (R)-Pantothenate [cytosol]
   Genes: WP_051824091.1

76. Inorganic diphosphatase (one proton translocation) (periplasm), EC 3.6.1.1
   H2O [cytosol] + Diphosphate [cytosol] -> 2 Phosphate [cytosol] + H+ [periplasm]
   Genes: WP_035134782.1

77. Na+/Propionate symporter (periplasm)
   Sodium [periplasm] + Propionate (n-C3:0) [periplasm] -> Sodium [cytosol] + Propionate (n-C3:0) [cytosol]

78. L-Prolinylglycine (Pro-Gly) transport via ABC system (periplasm)
   ATP [cytosol] + H2O [cytosol] + L-Prolinylglycine [periplasm] -> ADP [cytosol] + H+ [cytosol] + Phosphate [cytosol] + L-Prolinylglycine [cytosol]
   Genes: WP_035132123.1 and WP_035132125.1 and WP_035132126.1 and WP_035133792.1 and WP_035134942.1

79. Putrescine transport via ABC system (periplasm), EC 3.6.3.31
   ATP [cytosol] + H2O [cytosol] + Putrescine [periplasm] -> ADP [cytosol] + H+ [cytosol] + Phosphate [cytosol] + Putrescine [cytosol]
   Genes: WP_051824276.1

80. D-ribose transport via ABC system (periplasm), EC 3.6.3.17
   ATP [cytosol] + H2O [cytosol] + D-Ribose [periplasm] -> ADP [cytosol] + H+ [cytosol] + Phosphate [cytosol] + D-Ribose [cytosol]
   Genes: WP_035130662.1 and WP_035132389.1 and WP_035133029.1

81. Salmochelin S4 transport via ABC system periplasm
   ATP [cytosol] + H2O [cytosol] + Salmochelin-S4 [cytosol] -> ADP [cytosol] + H+ [cytosol] + Phosphate [cytosol] + Salmochelin-S4 [periplasm]
   Genes: WP_035132078.1

82. L-serine via sodium symport (periplasm)
   Sodium [periplasm] + L-Serine [periplasm] -> Sodium [cytosol] + L-Serine [cytosol]
   Genes: WP_035130635.1

83. Taurine transport via ABC system (periplasm), EC 3.6.3.36
   ATP [cytosol] + H2O [cytosol] + Taurine [periplasm] -> ADP [cytosol] + H+ [cytosol] + Phosphate [cytosol] + Taurine [cytosol]

84. L-threonine  via sodium symport (periplasm)
   Sodium [periplasm] + L-Threonine [periplasm] -> Sodium [cytosol] + L-Threonine [cytosol]
   Genes: WP_035130635.1

85. Uridine transport in via proton symport (periplasm)
   H+ [periplasm] + Uridine [periplasm] <-> H+ [cytosol] + Uridine [cytosol]

86. L-valine reversible transport via proton symport (periplasm)
   H+ [periplasm] + L-Valine [periplasm] <-> H+ [cytosol] + L-Valine [cytosol]
   Genes: WP_051823978.1

87. D-arabinose transport via proton symport (periplasm)
   H+ [periplasm] + D Arabinose [periplasm] -> H+ [cytosol] + D Arabinose [cytosol]

88. D-arabinose transport via proton antiport (periplasm)
   H+ [periplasm] + D Arabinose [cytosol] -> H+ [cytosol] + D Arabinose [periplasm]
   Genes: WP_035130241.1

Genes: WP_035132033.1, WP_035132699.1, WP_035133642.1, WP_035132123.1, WP_035132125.1, WP_035132126.1, WP_035133792.1, WP_035134942.1, WP_035131659.1, WP_035131661.1, WP_035132353.1, WP_035133438.1, WP_035134680.1, WP_035129999.1, WP_084178212.1, WP_035130241.1, WP_035128808.1, WP_035131188.1, WP_035133898.1, WP_035135588.1, WP_051823978.1, WP_035131173.1, WP_035135190.1, WP_035129896.1, WP_051824091.1, WP_035134782.1, WP_051824276.1, WP_035130662.1, WP_035132389.1, WP_035133029.1, WP_035132078.1, WP_035130635.1